Transport, lipid particle in Yarrowia lipolytica
Subsystem of v4.1.2 (Halion1/dFBA-Y.lipo), a genome-scale metabolic model of Yarrowia lipolytica. It holds 3 reactions.

reaction | equation | compartment | EC | gene rule | PMID
diglyceride transport, cytoplasm-lipid particle | diglyceride [cytoplasm] <-> diglyceride [lipid particle] | several | - | - | -
linoleoyl-CoA transport, cytoplasm-lipid particle | linoleoyl-CoA [cytoplasm] <-> linoleoyl-CoA [lipid particle] | several | - | - | -
octadecenoate (n-C18:1) transport | linoleate [cytoplasm] <-> linoleate [lipid particle] | several | - | - | -